Enterococcus faecalis (RamanLab/Metabolic-Modelling-of-the-ISS-Microbiome): Murein Recycling
Organism: Enterococcus faecalis
6 reactions and 3 genes.
The model file names no subsystems; reactions are grouped by the subsystem or pathway that their identifiers have in BiGG, VMH, KEGG or MetaCyc, so a group may be only a fragment of its pathway.

1. murein D,D-endopeptidase (murein4px4p) (periplasm) (rxn08895_c0)
   H2O + two disacharide linked murein units, tetrapeptide corsslinked tetrapeptide (A2pm->D-ala) (middle of chain) <=> two linked disacharide tetrapeptide murein units (uncrosslinked, middle of chain)  (cytosol)
   Genes: EA81_RS10235 and EA81_RS11540

2. N-Acetyl-D-glucosamine(anhydrous)N-Acetylmuramyl-tripeptide amidase (rxn08073_c0)
   H2O + N-Acetyl-D-glucosamine(anhydrous)N-Acetylmuramyl-tripeptide <=> L-alanine-D-glutamate-meso-2,6-diaminoheptanedioate + N-Acetyl-D-glucosamine(anhydrous)N-Acetylmuramic acid  (cytosol)
   Genes: EA81_RS08330

3. anhydrous-N-Acetylmuramyl-tripeptide amidase (rxn08123_c0)
   H2O + 1,6-anhydrous-N-Acetylmuramyl-tripeptide <=> L-alanine-D-glutamate-meso-2,6-diaminoheptanedioate + 1,6-anhydrous-N-Acetylmuramate  (cytosol)
   Genes: EA81_RS08330

4. anhydrous-N-Acetylmuramyl-tetrapeptide amidase (rxn08124_c0)
   H2O + 1,6-anhydrous-N-Acetylmuramyl-tetrapeptide <=> L-alanine-D-glutamate-meso-2,6-diaminoheptanedioate-D-alanine + 1,6-anhydrous-N-Acetylmuramate  (cytosol)
   Genes: EA81_RS08330

5. N-Acetyl-D-glucosamine(anhydrous)N-Acetylmuramyl-tetrapeptide amidase (rxn08076_c0)
   H2O + N-Acetyl-D-glucosamine(anhydrous)N-Acetylmuramyl-tetrapeptide <=> L-alanine-D-glutamate-meso-2,6-diaminoheptanedioate-D-alanine + N-Acetyl-D-glucosamine(anhydrous)N-Acetylmuramic acid  (cytosol)
   Genes: EA81_RS08330

6. murein D,D-endopeptidase (murein4px4px4p) (periplasm) (rxn08898_c0)
   H2O + three disacharide linked murein units (tetrapeptide crosslinked tetrapeptide (A2pm->D-ala) & tetrapeptide corsslinked tetrapeptide (A2pm->D-ala)) (middle of chain) <=> three disacharide linked murein units (tetrapeptide crosslinked tetrapeptide (A2pm->D-ala), one uncrosslinked tetrapaptide) (middle of chain)  (cytosol)
   Genes: EA81_RS10235 and EA81_RS11540

Genes: EA81_RS10235, EA81_RS11540, EA81_RS08330